Pathway: Metabolic pathways - Clostridium tagluense (part 5 of 6)
KEGG pathway ctag01100
Organism: Clostridium tagluense (Prokaryotes > Bacteria > Clostridia > Clostridium)
Projected from a reference pathway through KEGG orthologs, so not all of it need apply to this organism.

Further reactions:
* Glycerone phosphate <=> Methylglyoxal. Glycerone phosphate <=> Methylglyoxal + Orthophosphate (R01016, EC 4.2.3.3). Catalysed by methylglyoxal synthase: LL095_15825.
* D-Fructose 6-phosphate <=> D-Fructose 1,6-bisphosphate. Diphosphate + D-Fructose 6-phosphate <=> Orthophosphate + D-Fructose 1,6-bisphosphate (R00764, EC 2.7.1.90). Catalysed by ATP-dependent phosphofructokinase / diphosphate-dependent phosphofructokinase: LL095_07535, LL095_16495.
* GTP <=> Guanosine 3'-diphosphate 5'-triphosphate. ATP + GTP <=> AMP + Guanosine 3'-diphosphate 5'-triphosphate (R00429, EC 2.7.6.5). Catalysed by GTP diphosphokinase / guanosine-3',5'-bis(diphosphate) 3'-diphosphatase: LL095_13755; GTP pyrophosphokinase: LL095_19270.
* Guanosine 3',5'-bis(diphosphate) <=> GDP. Guanosine 3',5'-bis(diphosphate) + H2O <=> GDP + Diphosphate (R00336, EC 3.1.7.2). Catalysed by GTP diphosphokinase / guanosine-3',5'-bis(diphosphate) 3'-diphosphatase: LL095_13755.
* GDP <=> GTP. GTP + Pyruvate <=> GDP + Phosphoenolpyruvate (R00430, EC 2.7.1.40). Catalysed by pyruvate kinase: pyk.
* GTP <=> 3',5'-Cyclic GMP. GTP <=> 3',5'-Cyclic GMP + Diphosphate (R00434, EC 4.6.1.1). Catalysed by adenylate cyclase, class 2: LL095_19245.
* Guanine <=> GMP. GMP + Diphosphate <=> Guanine + 5-Phospho-alpha-D-ribose 1-diphosphate (R01229, EC 2.4.2.22, 2.4.2.8). Catalysed by hypoxanthine phosphoribosyltransferase: hpt (LL095_12145), hpt (LL095_21260); xanthine phosphoribosyltransferase: LL095_18580.
* Xanthine <=> Xanthosine 5'-phosphate. Xanthosine 5'-phosphate + Diphosphate <=> Xanthine + 5-Phospho-alpha-D-ribose 1-diphosphate (R02142, EC 2.4.2.22, 2.4.2.8). Catalysed by hypoxanthine phosphoribosyltransferase: hpt; xanthine phosphoribosyltransferase: LL095_18580.
* Xanthosine 5'-phosphate <=> Xanthosine. Xanthosine 5'-phosphate + H2O <=> Xanthosine + Orthophosphate (R02719, EC 3.1.3.5). Catalysed by 5'/3'-nucleotidase: surE; 2',3'-cyclic-nucleotide 2'-phosphodiesterase / 3'-nucleotidase / 5'-nucleotidase: LL095_18695.
* Xanthosine <=> Xanthine. Xanthosine + Orthophosphate <=> Xanthine + alpha-D-Ribose 1-phosphate (R02297, EC 2.4.2.1). Catalysed by purine-nucleoside phosphorylase: LL095_05230; purine-nucleoside phosphorylase: deoD.
* dGTP <=> dGMP. dGTP + H2O <=> dGMP + Diphosphate (R01855, EC 3.6.1.-). Catalysed by XTP/dITP diphosphohydrolase: LL095_11460, LL095_18950.
* dGTP <=> Deoxyguanosine. dGTP + H2O <=> Deoxyguanosine + Triphosphate (R01856, EC 3.1.5.1). Catalysed by dGTPase: LL095_15485.
* Deoxyguanosine <=> dGMP. dGMP + H2O <=> Deoxyguanosine + Orthophosphate (R01968, EC 3.1.3.5). Catalysed by 5'/3'-nucleotidase: surE; 2',3'-cyclic-nucleotide 2'-phosphodiesterase / 3'-nucleotidase / 5'-nucleotidase: LL095_18695.
* Deoxyguanosine <=> Guanine. Deoxyguanosine + Orthophosphate <=> Guanine + 2-Deoxy-D-ribose 1-phosphate (R01969, EC 2.4.2.1). Catalysed by purine-nucleoside phosphorylase: LL095_05230; purine-nucleoside phosphorylase: deoD.
* GTP <=> dGTP. GTP + Formate <=> dGTP + CO2 + H2O (R11633, EC 1.1.98.6). Catalysed by ribonucleoside-triphosphate reductase (formate): nrdD (LL095_00300).
* Tetrahydrofolate <=> Folinic acid. Folinic acid + L-Glutamate <=> Tetrahydrofolate + N-Formyl-L-glutamate (R03189, EC 2.1.2.5). Catalysed by glutamate formiminotransferase / 5-formyltetrahydrofolate cyclo-ligase: ftcD.
* Folinic acid <=> 5,10-Methenyltetrahydrofolate. ATP + Folinic acid + H+ <=> ADP + Orthophosphate + 5,10-Methenyltetrahydrofolate (R02301, EC 6.3.3.2). Catalysed by glutamate formiminotransferase / 5-formyltetrahydrofolate cyclo-ligase: ftcD; 5-formyltetrahydrofolate cyclo-ligase: LL095_17545.
* Tetrahydrofolate <=> 10-Formyltetrahydrofolate. L-Methionyl-tRNA + 10-Formyltetrahydrofolate <=> Tetrahydrofolate + N-Formylmethionyl-tRNA (R03940, EC 2.1.2.9). Catalysed by methionyl-tRNA formyltransferase: fmt (LL095_14480), fmt (LL095_23820).
* Tetrahydrofolate <=> 5,10-Methenyltetrahydrofolate. 5'-Phosphoribosylglycinamide + 5,10-Methenyltetrahydrofolate + H2O <=> 5'-Phosphoribosyl-N-formylglycinamide + Tetrahydrofolate (R04326, EC 2.1.2.2). Catalysed by phosphoribosylglycinamide formyltransferase 1: purN.
* Adenosine <=> Adenine. Adenosine + Orthophosphate <=> Adenine + alpha-D-Ribose 1-phosphate (R01561, EC 2.4.2.1). Catalysed by purine-nucleoside phosphorylase: LL095_05230; purine-nucleoside phosphorylase: deoD; purine-nucleoside/S-methyl-5'-thioadenosine phosphorylase / adenosine deaminase: pgeF.
* AMP <=> Adenine. AMP + Diphosphate <=> Adenine + 5-Phospho-alpha-D-ribose 1-diphosphate (R00190, EC 2.4.2.7). Catalysed by adenine phosphoribosyltransferase: LL095_13760.
* ATP <=> 3',5'-Cyclic AMP. ATP <=> 3',5'-Cyclic AMP + Diphosphate (R00089, EC 4.6.1.1). Catalysed by adenylate cyclase, class 2: LL095_19245.
* dATP <=> dADP. dATP + Pyruvate <=> dADP + Phosphoenolpyruvate (R01138, EC 2.7.1.40). Catalysed by pyruvate kinase: pyk.
* dADP <=> dAMP. ATP + dAMP <=> ADP + dADP (R01547, EC 2.7.4.3). Catalysed by adenylate kinase: LL095_09540, LL095_20825.
* dAMP <=> Deoxyadenosine. dAMP + H2O <=> Deoxyadenosine + Orthophosphate (R02088, EC 3.1.3.5). Catalysed by 5'/3'-nucleotidase: surE; 2',3'-cyclic-nucleotide 2'-phosphodiesterase / 3'-nucleotidase / 5'-nucleotidase: LL095_18695.
* Deoxyadenosine <=> Deoxyinosine. Deoxyadenosine + H2O <=> Deoxyinosine + Ammonia (R02556, EC 3.5.4.4). Catalysed by adenosine deaminase: LL095_07590.
* Deoxyadenosine <=> Adenine. Deoxyadenosine + Orthophosphate <=> Adenine + 2-Deoxy-D-ribose 1-phosphate (R02557, EC 2.4.2.1). Catalysed by purine-nucleoside phosphorylase: LL095_05230; purine-nucleoside phosphorylase: deoD.
* ATP <=> dATP. ATP + Formate <=> dATP + CO2 + H2O (R11634, EC 1.1.98.6). Catalysed by ribonucleoside-triphosphate reductase (formate): nrdD.
* Sulfite <=> Hydrogen sulfide. Sulfite + 3 NADH + 3 H+ <=> Hydrogen sulfide + 3 NAD+ + 3 H2O (R10146). Catalysed by anaerobic sulfite reductase subunit C: asrC; anaerobic sulfite reductase subunit A: asrA; anaerobic sulfite reductase subunit B: asrB.
* L-Methionine <=> Methanethiol. L-Methionine + H2O <=> Methanethiol + Ammonia + 2-Oxobutanoate (R00654, EC 4.4.1.11). Catalysed by methionine-gamma-lyase: megL (LL095_17600).
* L-Methionine <=> L-Methionine S-oxide. L-Methionine + Thioredoxin disulfide + H2O <=> L-Methionine S-oxide + Thioredoxin (R02025, EC 1.8.4.14). Catalysed by L-methionine (R)-S-oxide reductase: LL095_17955.
* Cob(I)yrinate a,c diamide <=> Adenosyl cobyrinate a,c diamide. Cob(I)yrinate a,c diamide + ATP <=> Adenosyl cobyrinate a,c diamide + Triphosphate (R05220, EC 2.5.1.17). Catalysed by cob(I)alamin adenosyltransferase: LL095_09790.
* 1-(5'-Phosphoribosyl)-5-amino-4-imidazolecarboxamide <=> 5-Amino-4-imidazolecarboxyamide. 1-(5'-Phosphoribosyl)-5-amino-4-imidazolecarboxamide + Diphosphate <=> 5-Amino-4-imidazolecarboxyamide + 5-Phospho-alpha-D-ribose 1-diphosphate (R04378, EC 2.4.2.7). Catalysed by adenine phosphoribosyltransferase: LL095_13760.
* Hypoxanthine <=> Adenine. Adenine + H2O <=> Hypoxanthine + Ammonia (R01244, EC 3.5.4.2). Catalysed by adenine deaminase: ade (LL095_02745), ade (LL095_16515).
* Hypoxanthine <=> Deoxyinosine. Deoxyinosine + Orthophosphate <=> Hypoxanthine + 2-Deoxy-D-ribose 1-phosphate (R02748, EC 2.4.2.1). Catalysed by purine-nucleoside phosphorylase: LL095_05230; purine-nucleoside phosphorylase: deoD.
* IMP <=> Hypoxanthine. IMP + Diphosphate <=> Hypoxanthine + 5-Phospho-alpha-D-ribose 1-diphosphate (R01132, EC 2.4.2.8). Catalysed by hypoxanthine phosphoribosyltransferase: hpt.
* Dimethylallyl diphosphate <=> tRNA containing 6-isopentenyladenosine. Dimethylallyl diphosphate + tRNA adenine <=> Diphosphate + tRNA containing 6-isopentenyladenosine (R01122, EC 2.5.1.75). Catalysed by tRNA dimethylallyltransferase: miaA (LL095_13990).
* 2-Oxobutanoate <=> Propanoyl-CoA. 2-Oxobutanoate + CoA <=> Propanoyl-CoA + Formate (R06987, EC 2.3.1.54). Catalysed by formate C-acetyltransferase: pflB.
* D-Fructose 1-phosphate <=> Glycerone phosphate. D-Fructose 1-phosphate <=> Glycerone phosphate + D-Glyceraldehyde (R02568, EC 4.1.2.13). Catalysed by fructose-bisphosphate aldolase, class I: LL095_15980; fructose-bisphosphate aldolase, class II: LL095_19235.
* D-Fructose 1-phosphate <=> D-Fructose 1,6-bisphosphate. ATP + D-Fructose 1-phosphate <=> ADP + D-Fructose 1,6-bisphosphate (R13203, EC 2.7.1.56). Catalysed by 1-phosphofructokinase: pfkB (LL095_22850).
* D-Fructose <=> D-Fructose 1-phosphate. Protein N(pi)-phospho-L-histidine + D-Fructose <=> Protein histidine + D-Fructose 1-phosphate (R03232, EC 2.7.1.202). Catalysed by fructose PTS system EIIA component: LL095_22855; fructose PTS system EIIBC or EIIC component: LL095_22860.
* alpha-D-Glucose <=> beta-D-Glucose (R01602, EC 5.1.3.3). Catalysed by aldose 1-epimerase: LL095_07650.
* beta-D-Glucose <=> beta-D-Glucose 6-phosphate. ATP + beta-D-Glucose <=> ADP + beta-D-Glucose 6-phosphate (R01600, EC 2.7.1.2). Catalysed by glucokinase: LL095_01220.
* alpha-D-Glucose 6-phosphate <=> alpha-D-Glucose. Protein N(pi)-phospho-L-histidine + D-Glucose <=> Protein histidine + alpha-D-Glucose 6-phosphate (R02738, EC 2.7.1.199). Catalysed by sugar PTS system EIIA component: LL095_17390.
* CTP <=> CMP. CTP + H2O <=> CMP + Diphosphate (R00515, EC 3.6.1.-). Catalysed by nucleoside triphosphate pyrophosphatase: LL095_15880.
* CMP <=> Cytidine. CMP + H2O <=> Cytidine + Orthophosphate (R00511, EC 3.1.3.5). Catalysed by 5'/3'-nucleotidase: surE; 2',3'-cyclic-nucleotide 2'-phosphodiesterase / 3'-nucleotidase / 5'-nucleotidase: LL095_18695.
* Cytidine <=> Uridine. Cytidine + H2O <=> Uridine + Ammonia (R01878, EC 3.5.4.5). Catalysed by cytidine deaminase: LL095_15520.
* Uracil <=> Pseudouridine 5'-phosphate. Uracil + D-Ribose 5-phosphate <=> Pseudouridine 5'-phosphate + H2O (R01055, EC 4.2.1.70). Catalysed by pseudouridylate synthase: LL095_17885.
* Cytidine <=> Cytosine. Cytidine + Orthophosphate <=> Cytosine + alpha-D-Ribose 1-phosphate (R02296, EC 2.4.2.2). Catalysed by pyrimidine-nucleoside phosphorylase: LL095_21645.
* CMP <=> Cytidine. ATP + Cytidine <=> ADP + CMP (R00513, EC 2.7.1.48). Catalysed by uridine kinase: udk (LL095_13280), LL095_19220.
* CMP <=> Cytidine. UTP + Cytidine <=> UDP + CMP (R00516). Catalysed by uridine kinase: udk, LL095_19220.
* CMP <=> Cytidine. GTP + Cytidine <=> GDP + CMP (R00517, EC 2.7.1.48). Catalysed by uridine kinase: udk, LL095_19220.
* CMP <=> Cytidine. dATP + Cytidine <=> dADP + CMP (R01548). Catalysed by uridine kinase: udk, LL095_19220.
* CMP <=> Cytidine. dGTP + Cytidine <=> dGDP + CMP (R02091). Catalysed by uridine kinase: udk, LL095_19220.
* CMP <=> Cytidine. dCTP + Cytidine <=> dCDP + CMP (R02371). Catalysed by uridine kinase: udk, LL095_19220.
* CMP <=> Cytidine. dUTP + Cytidine <=> dUDP + CMP (R02372). Catalysed by uridine kinase: udk, LL095_19220.
* CDP <=> CMP. ATP + CMP <=> ADP + CDP (R00512, EC 2.7.4.25). Catalysed by CMP/dCMP kinase: cmk (LL095_14035).
* dCTP <=> dUTP. dCTP + H2O <=> dUTP + Ammonia (R02325, EC 3.5.4.13). Catalysed by dCTP deaminase: dcd (LL095_22205).
* dUDP <=> dUMP. ATP + dUMP <=> ADP + dUDP (R02098, EC 2.7.4.9). Catalysed by dTMP kinase: tmk.
* dUMP <=> dCMP. dCMP + H2O <=> dUMP + Ammonia (R01663, EC 3.5.4.12). Catalysed by dCMP deaminase: LL095_00840.
* dUTP <=> UTP. UTP + Formate <=> dUTP + CO2 + H2O (R11635, EC 1.1.98.6). Catalysed by ribonucleoside-triphosphate reductase (formate): nrdD.
* CTP <=> dCTP. CTP + Formate <=> dCTP + CO2 + H2O (R11636, EC 1.1.98.6). Catalysed by ribonucleoside-triphosphate reductase (formate): nrdD.
* L-Lysine <=> (3S)-3,6-Diaminohexanoate (R00461, EC 5.4.3.2). Catalysed by lysine 2,3-aminomutase: ablA (LL095_01365).
* (3S)-3,6-Diaminohexanoate <=> (3S,5S)-3,5-Diaminohexanoate (R03275, EC 5.4.3.3). Catalysed by beta-lysine 5,6-aminomutase alpha subunit: LL095_01380; beta-lysine 5,6-aminomutase beta subunit: LL095_01385.
* (3S,5S)-3,5-Diaminohexanoate <=> (S)-5-Amino-3-oxohexanoic acid. (3S,5S)-3,5-Diaminohexanoate + H2O + NAD+ <=> (S)-5-Amino-3-oxohexanoic acid + Ammonia + NADH + H+ (R03349, EC 1.4.1.11). Catalysed by L-erythro-3,5-diaminohexanoate dehydrogenase: LL095_01360.
* (S)-5-Amino-3-oxohexanoic acid <=> L-3-Aminobutyryl-CoA. (S)-5-Amino-3-oxohexanoic acid + Acetyl-CoA <=> L-3-Aminobutyryl-CoA + Acetoacetate (R10564, EC 2.3.1.247). Catalysed by 3-keto-5-aminohexanoate cleavage enzyme: LL095_01345.
* L-3-Aminobutyryl-CoA <=> Crotonoyl-CoA. L-3-Aminobutyryl-CoA <=> Crotonoyl-CoA + Ammonia (R03030, EC 4.3.1.14). Catalysed by 3-aminobutyryl-CoA ammonia-lyase: LL095_01340.
* 5-Aminopentanoate <=> D-Proline (R02825, EC 1.21.4.1, 1.4.1.12). Catalysed by D-proline reductase (dithiol) PrdA: prdA (LL095_01035); D-proline reductase (dithiol) PrdB: prdB (LL095_01045); 2,4-diaminopentanoate dehydrogenase: LL095_13645, LL095_13650.
* Glutaconyl-1-CoA <=> Crotonoyl-CoA. Glutaconyl-1-CoA <=> Crotonoyl-CoA + CO2 (R03028, EC 1.3.8.6, 7.2.4.5). Catalysed by carboxybiotin decarboxylase: LL095_21230.
* D-Lysine <=> (2R,5S)-2,5-Diaminohexanoate (R02852, EC 5.4.3.3). Catalysed by beta-lysine 5,6-aminomutase alpha subunit: LL095_01380; beta-lysine 5,6-aminomutase beta subunit: LL095_01385.
* (2R,5S)-2,5-Diaminohexanoate <=> 2-Amino-5-oxohexanoate. (2R,5S)-2,5-Diaminohexanoate + H2O + NAD+ <=> 2-Amino-5-oxohexanoate + Ammonia + NADH + H+ (R04687, EC 1.4.1.12). Catalysed by 2,4-diaminopentanoate dehydrogenase: LL095_13645, LL095_13650.
* (2R,5S)-2,5-Diaminohexanoate <=> 2-Amino-5-oxohexanoate. (2R,5S)-2,5-Diaminohexanoate + H2O + NADP+ <=> 2-Amino-5-oxohexanoate + Ammonia + NADPH + H+ (R04688, EC 1.4.1.12). Catalysed by 2,4-diaminopentanoate dehydrogenase: LL095_13645, LL095_13650.
* D-Serine <=> Pyruvate. D-Serine <=> Pyruvate + Ammonia (R00221, EC 4.3.1.18). Catalysed by D-serine dehydratase: LL095_03830.
* L-Serine <=> Dehydroalanine. L-Serine <=> Dehydroalanine + H2O (R00590, EC 4.3.1.17). Catalysed by L-serine dehydratase: sdaAA, sdaAB.
* L-Serine <=> 5,10-Methylenetetrahydromethanopterin. L-Serine + 5,6,7,8-Tetrahydromethanopterin <=> 5,10-Methylenetetrahydromethanopterin + Glycine + H2O (R09099, EC 2.1.2.1). Catalysed by glycine hydroxymethyltransferase: LL095_13710.
* Uroporphyrinogen I <=> Coproporphyrinogen I. Uroporphyrinogen I <=> Coproporphyrinogen I + 4 CO2 (R04972, EC 4.1.1.37). Catalysed by uroporphyrinogen decarboxylase: LL095_09040.
* Hydroxyproline <=> L-1-Pyrroline-3-hydroxy-5-carboxylate. Hydroxyproline + NAD+ <=> L-1-Pyrroline-3-hydroxy-5-carboxylate + NADH + H+ (R03291, EC 1.5.1.2). Catalysed by pyrroline-5-carboxylate reductase: proC.
* Hydroxyproline <=> L-1-Pyrroline-3-hydroxy-5-carboxylate. Hydroxyproline + NADP+ <=> L-1-Pyrroline-3-hydroxy-5-carboxylate + NADPH + H+ (R03293, EC 1.5.1.2). Catalysed by pyrroline-5-carboxylate reductase: proC.
* L-Proline <=> D-Proline (R01255, EC 5.1.1.4). Catalysed by proline racemase: LL095_01060.
* alpha-D-Ribose 1-phosphate <=> D-Ribose 5-phosphate (R01057, EC 5.4.2.2). Catalysed by phosphoglucomutase: LL095_12380, LL095_20120.
* UMP <=> UTP. UTP + H2O <=> UMP + Diphosphate (R00662, EC 3.6.1.-). Catalysed by nucleoside triphosphate pyrophosphatase: LL095_15880.
* UMP <=> Uridine. UMP + H2O <=> Uridine + Orthophosphate (R00963, EC 3.1.3.5). Catalysed by 5'/3'-nucleotidase: surE; 2',3'-cyclic-nucleotide 2'-phosphodiesterase / 3'-nucleotidase / 5'-nucleotidase: LL095_18695.
* UMP <=> Uracil. UMP + Diphosphate <=> Uracil + 5-Phospho-alpha-D-ribose 1-diphosphate (R00966, EC 2.4.2.9). Catalysed by uracil phosphoribosyltransferase: upp (LL095_00820); pyrimidine operon attenuation protein / uracil phosphoribosyltransferase: pyrR (LL095_14825).
* UMP <=> Uridine. UTP + Uridine <=> UDP + UMP (R00967). Catalysed by uridine kinase: udk, LL095_19220.
* UMP <=> Uridine. GTP + Uridine <=> GDP + UMP (R00968, EC 2.7.1.48). Catalysed by uridine kinase: udk, LL095_19220.
* UMP <=> Uridine. ITP + Uridine <=> IDP + UMP (R00970). Catalysed by uridine kinase: udk, LL095_19220.
* UMP <=> Uridine. dGTP + Uridine <=> dGDP + UMP (R01880). Catalysed by uridine kinase: udk, LL095_19220.
* UMP <=> Uridine. dTTP + Uridine <=> dTDP + UMP (R02097). Catalysed by uridine kinase: udk, LL095_19220.
* UMP <=> Uridine. dCTP + Uridine <=> dCDP + UMP (R02327). Catalysed by uridine kinase: udk, LL095_19220.
* UMP <=> Uridine. dUTP + Uridine <=> dUDP + UMP (R02332). Catalysed by uridine kinase: udk, LL095_19220.
* Thiamin diphosphate <=> Thiamin monophosphate. Thiamin diphosphate + H2O <=> Thiamin monophosphate + Orthophosphate (R00615, EC 3.6.1.-). Catalysed by ribosome biogenesis GTPase / thiamine phosphate phosphatase: rsgA.
* Thiamin diphosphate <=> Thiamin triphosphate. Thiamin diphosphate + ADP <=> Thiamin triphosphate + AMP (R11319, EC 2.7.4.3). Catalysed by adenylate kinase: LL095_09540, LL095_20825.
* 1-Phosphatidyl-D-myo-inositol <=> Inositol 1-phosphate. 1-Phosphatidyl-D-myo-inositol + H2O <=> Inositol 1-phosphate + 1,2-Diacyl-sn-glycerol (R03332, EC 3.1.4.3). Catalysed by phospholipase C: LL095_16250; phospholipase C / alpha-toxin: LL095_03440.
* meso-2,6-Diaminoheptanedioate <=> UDP-N-acetylmuramoyl-L-alanyl-gamma-D-glutamyl-meso-2,6-diaminopimelate. ATP + UDP-N-acetylmuramoyl-L-alanyl-D-glutamate + meso-2,6-Diaminoheptanedioate <=> ADP + Orthophosphate + UDP-N-acetylmuramoyl-L-alanyl-gamma-D-glutamyl-meso-2,6-diaminopimelate (R02788, EC 6.3.2.13). Catalysed by UDP-N-acetylmuramoyl-L-alanyl-D-glutamate--2,6-diaminopimelate ligase: LL095_02400, LL095_14915.
* UDP-N-acetylmuramoyl-L-alanyl-gamma-D-glutamyl-meso-2,6-diaminopimelate <=> UDP-N-acetylmuramoyl-L-alanyl-D-glutamyl-6-carboxy-L-lysyl-D-alanyl-D-alanine. ATP + UDP-N-acetylmuramoyl-L-alanyl-gamma-D-glutamyl-meso-2,6-diaminopimelate + D-Alanyl-D-alanine <=> ADP + Orthophosphate + UDP-N-acetylmuramoyl-L-alanyl-D-glutamyl-6-carboxy-L-lysyl-D-alanyl-D-alanine (R04617, EC 6.3.2.10). Catalysed by UDP-N-acetylmuramoyl-tripeptide--D-alanyl-D-alanine ligase: LL095_14910.
* UDP-N-acetylmuramoyl-L-alanyl-D-glutamyl-6-carboxy-L-lysyl-D-alanyl-D-alanine <=> Undecaprenyl-diphospho-N-acetylmuramoyl-L-alanyl-D-glutamyl-meso-2,6-diaminopimeloyl-D-alanyl-D-alanine. UDP-N-acetylmuramoyl-L-alanyl-D-glutamyl-6-carboxy-L-lysyl-D-alanyl-D-alanine + di-trans,poly-cis-Undecaprenyl phosphate <=> UMP + Undecaprenyl-diphospho-N-acetylmuramoyl-L-alanyl-D-glutamyl-meso-2,6-diaminopimeloyl-D-alanyl-D-alanine (R05630, EC 2.7.8.13). Catalysed by phospho-N-acetylmuramoyl-pentapeptide-transferase: mraY (LL095_14905).
* Undecaprenyl-diphospho-N-acetylmuramoyl-L-alanyl-D-glutamyl-meso-2,6-diaminopimeloyl-D-alanyl-D-alanine <=> Undecaprenyl-diphospho-N-acetylmuramoyl-(N-acetylglucosamine)-L-alanyl-D-glutamyl-meso-2,6-diaminopimeloyl-D-alanyl-D-alanine. Undecaprenyl-diphospho-N-acetylmuramoyl-L-alanyl-D-glutamyl-meso-2,6-diaminopimeloyl-D-alanyl-D-alanine + UDP-N-acetyl-alpha-D-glucosamine <=> Undecaprenyl-diphospho-N-acetylmuramoyl-(N-acetylglucosamine)-L-alanyl-D-glutamyl-meso-2,6-diaminopimeloyl-D-alanyl-D-alanine + UDP (R05032, EC 2.4.1.227). Catalysed by UDP-N-acetylglucosamine--N-acetylmuramyl-(pentapeptide) pyrophosphoryl-undecaprenol N-acetylglucosamine transferase: LL095_15330.
* Sucrose <=> D-Glucose + D-Fructose. Sucrose + H2O <=> D-Fructose + D-Glucose (R00801, EC 3.2.1.20). Catalysed by alpha-glucosidase: LL095_04760.
* alpha,alpha'-Trehalose 6-phosphate <=> D-Glucose. H2O + alpha,alpha'-Trehalose 6-phosphate <=> D-Glucose + D-Glucose 6-phosphate (R00837, EC 3.2.1.122, 3.2.1.93). Catalysed by trehalose-6-phosphate hydrolase: treC (LL095_06320); maltose-6'-phosphate glucosidase: LL095_09310.
* D-Glucuronolactone <=> D-Glucarate. D-Glucuronolactone + NAD+ + 2 H2O <=> D-Glucarate + NADH + H+ (R02957, EC 1.2.1.3). Catalysed by aldehyde dehydrogenase (NAD+): LL095_21465.
* Indole-3-acetaldehyde <=> Indole-3-acetate. Indole-3-acetaldehyde + NAD+ + H2O <=> Indole-3-acetate + NADH + H+ (R02678, EC 1.2.1.3). Catalysed by aldehyde dehydrogenase (NAD+): LL095_21465.
* Formylanthranilate <=> Anthranilate. Formylanthranilate + H2O <=> Formate + Anthranilate (R00988, EC 3.5.1.9). Catalysed by arylformamidase: LL095_06805.
* Nicotinate D-ribonucleotide <=> Nicotinate. Nicotinate D-ribonucleotide + Diphosphate + ADP + Orthophosphate <=> Nicotinate + 5-Phospho-alpha-D-ribose 1-diphosphate + ATP + H2O + H+ (R01724, EC 6.3.4.21). Catalysed by nicotinate phosphoribosyltransferase: LL095_04135, LL095_16375.
* Nicotinate D-ribonucleotide <=> Deamino-NAD+. Deamino-NAD+ + H2O <=> AMP + Nicotinate D-ribonucleotide (R03004, EC 3.6.1.22). Catalysed by NAD+ diphosphatase: LL095_05375, nudC (LL095_12900), LL095_22970.
* Nicotinate D-ribonucleotide <=> Nicotinate D-ribonucleoside. Nicotinate D-ribonucleotide + H2O <=> Nicotinate D-ribonucleoside + Orthophosphate (R03346, EC 3.1.3.5). Catalysed by 5'/3'-nucleotidase: surE; 2',3'-cyclic-nucleotide 2'-phosphodiesterase / 3'-nucleotidase / 5'-nucleotidase: LL095_18695.
* Nicotinate D-ribonucleoside <=> Nicotinate. Nicotinate D-ribonucleoside + Orthophosphate <=> Nicotinate + alpha-D-Ribose 1-phosphate + H+ (R02295, EC 2.4.2.1). Catalysed by purine-nucleoside phosphorylase: LL095_05230; purine-nucleoside phosphorylase: deoD.
* NAD+ <=> NADP+. ATP + NAD+ <=> ADP + NADP+ (R00104, EC 2.7.1.23). Catalysed by NAD+ kinase: LL095_14670.
* dGDP <=> dGTP. dGTP + Pyruvate <=> dGDP + Phosphoenolpyruvate (R01858, EC 2.7.1.40). Catalysed by pyruvate kinase: pyk.
* dGDP <=> dGMP. ATP + dGMP <=> ADP + dGDP (R02090, EC 2.7.4.8). Catalysed by guanylate kinase: gmk.
* dCDP <=> dCMP. ATP + dCMP <=> ADP + dCDP (R01665, EC 2.7.4.25). Catalysed by CMP/dCMP kinase: cmk.
* L-Alanine <=> L-Aspartate. L-Aspartate <=> L-Alanine + CO2 (R00397, EC 4.1.1.12). Catalysed by aspartate 4-decarboxylase: aspD.
* L-Alanine <=> D-Alanine (R00401, EC 5.1.1.1). Catalysed by alanine racemase: alr (LL095_19690).
* L-Citrulline <=> L-Arginine. L-Arginine + H2O <=> L-Citrulline + Ammonia (R00552, EC 3.5.3.6). Catalysed by arginine deiminase: arcA (LL095_00130), arcA (LL095_03570), arcA (LL095_10225).
* D-Gluconic acid <=> 6-Phospho-D-gluconate. ATP + D-Gluconic acid <=> ADP + 6-Phospho-D-gluconate (R01737, EC 2.7.1.12). Catalysed by gluconokinase: gntK (LL095_07820).
* O-Phospho-L-serine <=> L-Cysteine. O-Phospho-L-serine + Hydrogen sulfide <=> L-Cysteine + Orthophosphate (R07274, EC 2.5.1.47). Catalysed by cysteine synthase: cysK, LL095_04230, LL095_19385.
* Thymine <=> Thymidine. Thymidine + Orthophosphate <=> Thymine + 2-Deoxy-D-ribose 1-phosphate (R01570, EC 2.4.2.2). Catalysed by pyrimidine-nucleoside phosphorylase: LL095_21645.
* Thymidine <=> dTMP. ATP + Thymidine <=> ADP + dTMP (R01567, EC 2.7.1.21). Catalysed by thymidine kinase: LL095_00775.
* dTTP <=> dTMP. dTTP + H2O <=> dTMP + Diphosphate (R11323, EC 3.6.1.-). Catalysed by nucleoside triphosphate pyrophosphatase: LL095_15880.
* Thymidine <=> dTMP. dTMP + H2O <=> Thymidine + Orthophosphate (R01569, EC 3.1.3.5). Catalysed by 5'/3'-nucleotidase: surE; 2',3'-cyclic-nucleotide 2'-phosphodiesterase / 3'-nucleotidase / 5'-nucleotidase: LL095_18695.
* 7,8-Diaminononanoate <=> 8-Amino-7-(carboxyamino)nonanoate. 7,8-Diaminononanoate + CO2 <=> 8-Amino-7-(carboxyamino)nonanoate (R12933, EC 6.3.3.3). Catalysed by dethiobiotin synthetase: bioD.
* Biotin <=> Biotinyl-5'-AMP. ATP + Biotin <=> Diphosphate + Biotinyl-5'-AMP (R01074, EC 6.3.4.15). Catalysed by BirA family transcriptional regulator, biotin operon repressor / biotin---[acetyl-CoA-carboxylase] ligase: LL095_17335.
* Biotinyl-5'-AMP <=> Holo-[carboxylase]. Biotinyl-5'-AMP + Apo-[carboxylase] <=> AMP + Holo-[carboxylase] (R05145, EC 6.3.4.15). Catalysed by BirA family transcriptional regulator, biotin operon repressor / biotin---[acetyl-CoA-carboxylase] ligase: LL095_17335.
* HCO3- <=> CO2. HCO3- + H+ <=> CO2 + H2O (R10092, EC 4.2.1.1). Catalysed by carbonic anhydrase: LL095_04280.
* Starch <=> Dextrin. Starch <=> Dextrin + Maltose (R02112, EC 3.2.1.1). Catalysed by alpha-amylase: LL095_06335.
* Maltodextrin <=> Maltose. Maltodextrin + H2O <=> Maltose (R11262, EC 3.2.1.1). Catalysed by alpha-amylase: LL095_06335.
* Maltose <=> D-Glucose. Maltose + H2O <=> 2 D-Glucose (R00028, EC 3.2.1.20). Catalysed by alpha-glucosidase: LL095_04760.
* Maltose <=> D-Glucose. Maltose + Orthophosphate <=> D-Glucose + beta-D-Glucose 1-phosphate (R01555, EC 2.4.1.8). Catalysed by maltose phosphorylase: LL095_12745.
* Reduced FMN <=> FMN. Reduced FMN + NADP+ <=> FMN + NADPH + H+ (R05706, EC 1.5.1.39). Catalysed by FMN reductase [NAD(P)H]: LL095_09030, LL095_09085.
* Reduced FMN <=> Prenylated FMNH2. Dimethylallyl phosphate + Reduced FMN <=> Prenylated FMNH2 + Orthophosphate (R11225, EC 2.5.1.129). Catalysed by flavin prenyltransferase: LL095_12940.
* Trimethylamine <=> Betaine. Acetyl phosphate + Trimethylamine + Thioredoxin disulfide + H2O <=> Betaine + Orthophosphate + Thioredoxin (R07228, EC 1.21.4.4). Catalysed by glycine/sarcosine/betaine reductase complex component A: LL095_19075; glycine/sarcosine/betaine reductase complex component C subunit alpha: LL095_19060.
* Molybdoenzyme molybdenum cofactor <=> Cytidylyl molybdenum cofactor. Molybdoenzyme molybdenum cofactor + CTP <=> Cytidylyl molybdenum cofactor + Diphosphate (R11582, EC 2.7.7.76). Catalysed by molybdenum cofactor cytidylyltransferase: mocA (LL095_02825).
* Propanoate <=> Propanoyl phosphate. ATP + Propanoate <=> ADP + Propanoyl phosphate (R01353, EC 2.7.2.1). Catalysed by acetate kinase: LL095_12970, LL095_14380.
* D-Tagatose 6-phosphate <=> D-Tagatose 1,6-bisphosphate. D-Tagatose 6-phosphate + ATP <=> D-Tagatose 1,6-bisphosphate + ADP (R03236, EC 2.7.1.11). Catalysed by 6-phosphofructokinase 1: pfkA; ATP-dependent phosphofructokinase / diphosphate-dependent phosphofructokinase: LL095_07535, LL095_16495.
* D-Tagatose 6-phosphate <=> D-Tagatose 1,6-bisphosphate. CTP + D-Tagatose 6-phosphate <=> CDP + D-Tagatose 1,6-bisphosphate (R03237, EC 2.7.1.11). Catalysed by 6-phosphofructokinase 1: pfkA.
* D-Tagatose 6-phosphate <=> D-Tagatose 1,6-bisphosphate. UTP + D-Tagatose 6-phosphate <=> UDP + D-Tagatose 1,6-bisphosphate (R03238, EC 2.7.1.11). Catalysed by 6-phosphofructokinase 1: pfkA.
* D-Tagatose 6-phosphate <=> D-Tagatose 1,6-bisphosphate. ITP + D-Tagatose 6-phosphate <=> IDP + D-Tagatose 1,6-bisphosphate (R03239, EC 2.7.1.11). Catalysed by 6-phosphofructokinase 1: pfkA.
* Glycerone <=> Glycerone phosphate. Phosphoenolpyruvate + Glycerone <=> Pyruvate + Glycerone phosphate (R01012, EC 2.7.1.121). Catalysed by phosphoenolpyruvate---glycerone phosphotransferase subunit DhaK: dhaK (LL095_02550); phosphoenolpyruvate---glycerone phosphotransferase subunit DhaL: dhaL (LL095_02555).
* Glycerone <=> Glycerol. Glycerol + NAD+ <=> Glycerone + NADH + H+ (R01034, EC 1.1.1.6). Catalysed by glycerol dehydrogenase: LL095_03260.
* 4-Aminobutyraldehyde <=> 4-Aminobutanoate. 4-Aminobutyraldehyde + NADP+ + H2O <=> 4-Aminobutanoate + NADPH + H+ (R01986, EC 1.2.1.3). Catalysed by aldehyde dehydrogenase (NAD+): LL095_21465.
* 4-Aminobutyraldehyde <=> 4-Aminobutanoate. 4-Aminobutyraldehyde + NAD+ + H2O <=> 4-Aminobutanoate + NADH + H+ (R02549, EC 1.2.1.3). Catalysed by aldehyde dehydrogenase (NAD+): LL095_21465.
* Putrescine <=> N-Acetylputrescine. Acetyl-CoA + Putrescine <=> CoA + N-Acetylputrescine (R01154, EC 2.3.1.57). Catalysed by diamine N-acetyltransferase: LL095_05765, LL095_06440, LL095_10055.
* 5-Hydroxy-N-formylkynurenine <=> 5-Hydroxykynurenine. 5-Hydroxy-N-formylkynurenine + H2O <=> 5-Hydroxykynurenine + Formate (R04911, EC 3.5.1.9). Catalysed by arylformamidase: LL095_06805.
* 3,4-Dihydroxymandelaldehyde <=> 3,4-Dihydroxyphenylethyleneglycol. 3,4-Dihydroxyphenylethyleneglycol + NAD+ <=> 3,4-Dihydroxymandelaldehyde + NADH + H+ (R04880, EC 1.1.1.1). Catalysed by alcohol dehydrogenase: LL095_24235; acetaldehyde dehydrogenase / alcohol dehydrogenase: adhE.
* 3'-Phosphoadenylyl sulfate <=> Adenylyl sulfate. 3'-Phosphoadenylyl sulfate + H2O <=> Adenylyl sulfate + Orthophosphate (R00508, EC 3.1.3.7). Catalysed by bifunctional oligoribonuclease and PAP phosphatase NrnA: LL095_14180.
* sn-Glycerol 3-phosphate <=> Glycerone phosphate. sn-Glycerol 3-phosphate + NAD+ <=> Glycerone phosphate + NADH + H+ (R00842, EC 1.1.1.94). Catalysed by glycerol-3-phosphate dehydrogenase (NAD(P)+): LL095_13170.
